AGORA2 Enterococcus faecalis B3196: Terpenoid backbone biosynthesis
Organism: Enterococcus faecalis B3196
12 reactions and 6 genes.

1. 1-deoxy-D-xylulose 5-phosphate synthase, EC 4.1.3.37
   Glyceraldehyde 3-phosphate + H+ + Pyruvate => CO2 + 1-deoxy-D-xylulose 5-phosphate  (cytosol)

2. 1-deoxy-D-xylulose reductoisomerase, EC 1.1.1.267
   1-deoxy-D-xylulose 5-phosphate + H+ + NADPH => 2-C-methyl-D-erythritol 4-phosphate + NADP+  (cytosol)

3. 2-C-methyl-D-erythritol 4-phosphate cytidylyltransferase, EC 2.7.7.60
   2-C-methyl-D-erythritol 4-phosphate + CTP + H+ => 4-(cytidine 5-diphospho)-2-C-methyl-D-erythritol + Diphosphate  (cytosol)
   Genes: SOY_RS13915

4. 4-(cytidine 5-diphospho)-2-C-methyl-D-erythritol kinase, EC 2.7.1.148
   4-(cytidine 5-diphospho)-2-C-methyl-D-erythritol + ATP => 2-phospho-4-(cytidine 5-diphospho)-2-C-methyl-D-erythritol + ADP + H+  (cytosol)
   Genes: SOY_RS04550

5. 2-C-methyl-D-erythritol 2,4-cyclodiphosphate synthase, EC 4.6.1.12
   2-phospho-4-(cytidine 5-diphospho)-2-C-methyl-D-erythritol => 2-C-methyl-D-erythritol 2,4-cyclodiphosphate + CMP  (cytosol)
   Genes: SOY_RS04505

6. 2C-methyl-D-erythritol 2,4 cyclodiphosphate dehydratase, EC 1.17.7.1
   2-C-methyl-D-erythritol 2,4-cyclodiphosphate + NADH => 1-hydroxy-2-methyl-2-(E)-butenyl 4-diphosphate + H2O + NAD+  (cytosol)

7. 1-hydroxy-2-methyl-2-(E)-butenyl 4-diphosphate reductase (dmpp), EC 1.17.1.2
   1-hydroxy-2-methyl-2-(E)-butenyl 4-diphosphate + H+ + NADH => Dimethylallyl diphosphate + H2O + NAD+  (cytosol)

8. geranylgeranyltranstransferase, EC 2.5.1.81
   2-trans,6-trans,10-trans-geranylgeranyl diphosphate(3-) + Isopentenyl diphosphate => all-trans-Pentaprenyl diphosphate + Diphosphate  (cytosol)
   Genes: (SOY_RS19070 or SOY_RS13335) or SOY_RS19065

9. trans-pentaprenyltranstransferase, EC 2.5.1.90
   Isopentenyl diphosphate + all-trans-Pentaprenyl diphosphate => all-trans-Hexaprenyl diphosphate + Diphosphate  (cytosol)
   Genes: (SOY_RS13335 or SOY_RS19070) or SOY_RS19065

10. trans-hexaprenyltranstransferase, EC 2.5.1.30
   all-trans-Hexaprenyl diphosphate + Isopentenyl diphosphate => all-trans-Heptaprenyl diphosphate + Diphosphate  (cytosol)
   Genes: (SOY_RS13335 or SOY_RS19070) and SOY_RS19065

11. all-trans-Heptaprenyltransferase, EC 2.5.1.90
   all-trans-Heptaprenyl diphosphate + Isopentenyl diphosphate => all-trans-Octaprenyl diphosphate + Diphosphate  (cytosol)

12. prenyl transferase, EC 2.5.1.30
   Farnesyl diphosphate + 4 Isopentenyl diphosphate => all-trans-Heptaprenyl diphosphate + 4 Diphosphate  (cytosol)